One subsystem of AGORA2 Enterococcus faecalis 5952, a genome-scale metabolic model of Enterococcus faecalis 5952, version 2.01: 64 reactions and 29 genes.

reaction | equation | compartment | EC | gene rule | PMID
CDP-glycerol polyglycerophosphate glycerophosphotransferase | N-Acetyl-beta-D-mannosaminyl-1,4-N-acetyl-D- glucosaminyldiphosphoundecaprenol + 45 CDPglycerol <-> 45 CMP + 45 H+ + Prenol-45n teichoic acid | cytosol | - | unknown gene and UMY_RS05945 | -
D-alanine-polyphosphoribitol ligase | 45 D-alanine + 45 ATP + Prenol-45n teichoic acid -> 45 AMP + 45 H2O + 45 Diphosphate + Prenol-45n teichoic acid-alanine substituted | cytosol | - | UMY_RS06960 and UMY_RS06975 and UMY_RS06970 and UMY_RS06965 | -
Teichoic acid D-alanine substituted export | Peptidoglycan polymer (n-1 subunits) + Prenol-45n teichoic acid-alanine substituted <-> glycerol teichoic acid (n=45), linked, D-ala substituted + Undecaprenyl phosphate | cytosol | - | (UMY_RS18645 or UMY_RS05910) and (UMY_RS18640 or UMY_RS05915) | -
UDP-N-acetylglucosamine:undecaprenylphosphate N-acetylglucosamine -1-phosphate transferase | UDP-N-acetyl-alpha-D-glucosamine(2-) + Undecaprenyl phosphate -> UMP + Undecaprenyl diphospho N-acetyl-glucosamine | cytosol | 2.7.8.33 | UMY_RS18700 | -
Minor teichoic acid synthesis (n=30) | H2O + 30 UDP-N-acetyl-D-galactosamine(2-) + 30 UDPglucose <-> minor teichoic acid (acetylgalactosamine glucose phosphate, n=30) + 30 UDP + 30 UMP | cytosol | - | - | -
phospho-N-acetylmuramoyl-pentapeptide-transferase (gamma-glutamate) | UDP-N-acetylmuramoyl-L-alanyl-gamma-D-glutamyl-L-lysyl-D-alanyl-D-alanine + Undecaprenyl phosphate -> Undecaprenyl-diphospho-N-acetylmuramoyl-L-alanyl-gamma-D-glutamyl-L-lysyl-D-alanyl-D-alanine + UMP | cytosol | 2.7.8.13 | UMY_RS13395 | -
UDP-N-acetylglucosamine-N-acetylmuramyl-(pentapeptide)pyrophosphoryl-undecaprenol N-acetylglucosamine transferase | Undecaprenyl-diphospho-N-acetylmuramoyl-L-alanyl-gamma-D-glutamyl-L-lysyl-D-alanyl-D-alanine + UDP-N-acetyl-alpha-D-glucosamine(2-) -> H+ + Undecaprenyl-diphospho-N-acetylmuramoyl-(N-acetylglucosamine)-L-alanyl-gamma-D-glutamyl-L-lysyl-D-alanyl-D-alanine + UDP | cytosol | 2.4.1.227 | UMY_RS13405 | -
glutamine synthetase (uaaGgla) | ATP + Ammonium + Undecaprenyl-diphospho-N-acetylmuramoyl-(N-acetylglucosamine)-L-alanyl-gamma-D-glutamyl-L-lysyl-D-alanyl-D-alanine -> ADP + H+ + phosphate + Undecaprenyl-diphospho-N-acetylmuramoyl-(N-acetylglucosamine)-L-alanyl-D-isoglutaminyl-L-lysyl-D-alanyl-D-alanine | cytosol | 6.3.1.2 | UMY_RS18540 | -
phospho-N-acetylmuramoyl-pentapeptide-transferase (meso-2,6-diaminopimelate) | Undecaprenyl phosphate + UDP-N-acetylmuramoyl-L-alanyl-D-glutamyl-meso-2,6-diaminopimeloyl-D-alanyl-D-alanine -> Undecaprenyl-diphospho-N-acetylmuramoyl-L-alanyl-D-glutamyl-meso-2,6-diaminopimeloyl-D-alanyl-D-alanine + UMP | cytosol | 2.7.8.13 | UMY_RS13395 | -
UDP-N-acetylglucosamine-N-acetylmuramyl-(pentapeptide)pyrophosphoryl-undecaprenol N-acetylglucosamine transferase | UDP-N-acetyl-alpha-D-glucosamine(2-) + Undecaprenyl-diphospho-N-acetylmuramoyl-L-alanyl-D-glutamyl-meso-2,6-diaminopimeloyl-D-alanyl-D-alanine -> H+ + Undecaprenyl-diphospho-N-acetylmuramoyl-(N-acetylglucosamine)-L-ala-D-glu-meso-2,6-diaminopimeloyl-D-ala-D-ala + UDP | cytosol | 2.4.1.227 | UMY_RS13405 | -
glutamine synthetase (uaagmda) | ATP + Ammonium + Undecaprenyl-diphospho-N-acetylmuramoyl-(N-acetylglucosamine)-L-ala-D-glu-meso-2,6-diaminopimeloyl-D-ala-D-ala -> ADP + H+ + phosphate + Undecaprenyl-diphospho-N-acetylmuramoyl-(N-acetylglucosamine)-L-alanyl-D-glutaminyl-meso-2,6-diaminopimeloyl-D-alanyl-D-alanine | cytosol | 6.3.1.2 | UMY_RS18540 | -
Peptidoglycan subunit synthesis | Peptidoglycan polymer (n-1 subunits) + H+ + Undecaprenyl-diphospho-N-acetylmuramoyl-(N-acetylglucosamine)-L-ala-D-glu-meso-2,6-diaminopimeloyl-D-ala-D-ala -> Peptidoglycan polymer (n subunits) + CO2 + Undecaprenyl diphosphate | cytosol | - | UMY_RS16845 or UMY_RS11625 or UMY_RS14250 | -
undecaprenyl-diphosphatase | H2O + Undecaprenyl diphosphate -> H+ + phosphate + Undecaprenyl phosphate | cytosol | 3.6.1.27 | UMY_RS05695 | -
Teichoic acid glucose substituted export | Peptidoglycan polymer (n-1 subunits) + Prenol-45n teichoic acid-glucose substituted <-> glycerol teichoic acid (n=45), linked, glucose substituted + Undecaprenyl phosphate | cytosol | - | (UMY_RS18645 or UMY_RS05910) and (UMY_RS18640 or UMY_RS05915) | -
Teichoic acid unsubstituted export | Peptidoglycan polymer (n-1 subunits) + Prenol-45n teichoic acid <-> glycerol teichoic acid (n=45), linked, unsubstituted + Undecaprenyl phosphate | cytosol | - | (UMY_RS18640 or UMY_RS05915) and (UMY_RS05910 or UMY_RS18645) | -
Polyglycerol-phosphate alpha-glucosyltransferase | Prenol-45n teichoic acid + 45 UDPglucose <-> 45 H+ + Prenol-45n teichoic acid-glucose substituted + 45 UDP | cytosol | - | - | -
Ethanolamine ammonia-lyase | Ethanolamine -> Acetaldehyde + Ammonium | cytosol | 4.3.1.7 | UMY_RS16315 or UMY_RS16310 | -
glucosamine-1-phosphate N-acetyltransferase | Acetyl-CoA + D-Glucosamine 1-phosphate -> N-Acetyl-D-glucosamine 1-phosphate + CoA + H+ | cytosol | 2.3.1.157 | 1158670.3.107_5_4.peg | -
glutamine synthetase (uaaAgld) | ATP + Ammonium + Undecaprenyl-diphospho-N-acetylmuramoyl-(N-acetylglucosamine)-L-alanyl-D-glutamyl-L-lysyl-D-alanyl-D-alanine -> ADP + H+ + phosphate + Undecaprenyl-diphospho-N-acetylmuramoyl-(N-acetylglucosamine)-L-alanyl-D-glutaminyl-L-lysyl-D-alanyl-D-alanine | cytosol | 6.3.1.2 | UMY_RS18540 | -
Hexadecanoyl(palmitoyl)-glycerol-3-phosphate O-acyltransferase | Glycerol 3-phosphate + fa6coa,Iso-C16:0 CoA Isohexadecanoyl-CoA <-> 1-hexadecanoyl-sn-glycerol 3-phosphate + CoA | cytosol | - | unknown gene and UMY_RS08625 | -
isoheptadecanoyl-UDP-glucosyltransferase (monoglucosyl) | 1,2-Diisoheptadecanoyl-sn-glycerol + UDPglucose <-> H+ + Monoglucosyl-1,2 diisoheptadecanoylglycerol + UDP | cytosol | - | - | -
isoheptadecanoyl-UDP-glucosyltransferase (diglucosyl) | Monoglucosyl-1,2 diisoheptadecanoylglycerol + UDPglucose <-> Diglucosyl-1,2 diisoheptadecanoylglycerol + H+ + UDP | cytosol | - | - | -
isoheptadecanoyl-lipoteichoic acid synthesis (n=24), linked, unsubstituted | 24 CDPglycerol + Diglucosyl-1,2 diisoheptadecanoylglycerol <-> 24 CMP + 24 H+ + Isoheptadecanoyllipoteichoic acid (n=24), linked, unsubstituted | cytosol | 2.7.8.12 | UMY_RS05945 | -
Isoheptadecanoyl-lipoteichoic acid synthesis n=24 linked glucose substituted | Isoheptadecanoyllipoteichoic acid (n=24), linked, unsubstituted + 24 UDPglucose <-> 24 H+ + Isoheptadecanoyllipoteichoic acid (n=24), linked, glucose substituted + 24 UDP | cytosol | - | - | -
Isoheptadecanoyl-lipoteichoic acid synthesis n=24 unlinked D-alanine substituted | 24 D-alanine + 24 ATP + Isoheptadecanoyllipoteichoic acid (n=24), linked, unsubstituted -> 24 AMP + 24 H2O + Isoheptadecanoyllipoteichoic acid (n=24), linked, D-alanine substituted + 24 Diphosphate | cytosol | - | UMY_RS06960 | -
isoheptadecanoyl-lipoteichoic acid synthesis (n=24), linked, N-acetylglucosamine substituted | Isoheptadecanoyllipoteichoic acid (n=24), linked, unsubstituted + 24 UDP-N-acetyl-alpha-D-glucosamine(2-) <-> 24 H+ + Isoheptadecanoyllipoteichoic acid (n=24), linked, N-acetyl-D-glucosamine + 24 UDP | cytosol | 2.7.8.- | UMY_RS18700 | -
phosphoglucosamine mutase | D-Glucosamine 1-phosphate <-> D-Glucosamine 6-phosphate | cytosol | 5.4.2.10 | 1158670.3.1964_3.peg or 1158670.3.2149_3.peg or 1158670.3.604_3.peg | -
Stearoyl-glycerol-3-phosphate O-acyltransferase | Glycerol 3-phosphate + Stearoyl-CoA (n-C18:0CoA) -> 1-octadecanoyl-sn-glycerol 3-phosphate + CoA | cytosol | - | unknown gene and UMY_RS08625 | -
Stearoyl-UDP-glucosyltransferase monoglucosyl | 1,2-Diacyl-sn-glycerol (dioctadecanoyl, n-C18:0) + UDPglucose -> H+ + Monoglucosyl-1,2 distearoylglycerol + UDP | cytosol | - | - | -
Stearoyl-UDP-glucosyltransferase diglucosyl | Monoglucosyl-1,2 distearoylglycerol + UDPglucose -> Diglucosyl-1,2 distearoylglycerol + H+ + UDP | cytosol | - | - | -
stearoyl-lipoteichoic acid synthesis (n=24), linked, unsubstituted | 24 CDPglycerol + Diglucosyl-1,2 distearoylglycerol <-> 24 CMP + 24 H+ + Stearoyllipoteichoic acid (n=24), linked, unsubstituted | cytosol | 2.7.8.12 | UMY_RS05945 | -
Stearoyl-lipoteichoic acsd synthesis n=24 linked glucose substituted | Stearoyllipoteichoic acid (n=24), linked, unsubstituted + 24 UDPglucose <-> 24 H+ + Stearoyllipoteichoic acid (n=24), linked, glucose substituted + 24 UDP | cytosol | - | - | -
Stearoyl-lipoteichoic acid synthesis n=24 unlinked D-alanine substituted | 24 D-alanine + 24 ATP + Stearoyllipoteichoic acid (n=24), linked, unsubstituted -> 24 AMP + 24 H2O + 24 Diphosphate + Stearoyllipoteichoic acid (n=24), linked, D-alanine substituted | cytosol | - | UMY_RS06960 | -
stearoyl-lipoteichoic acid synthesis (n=24), linked, N-acetylglucosamine substituted | Stearoyllipoteichoic acid (n=24), linked, unsubstituted + 24 UDP-N-acetyl-alpha-D-glucosamine(2-) <-> 24 H+ + Stearoyllipoteichoic acid (n=24), linked, N-acetyl-D-glucosamine + 24 UDP | cytosol | 2.7.8.- | UMY_RS18700 | -
Tetradecanoyl-CoA(myristoyl)-glycerol-3-phosphate O-acyltransferase | Glycerol 3-phosphate + Tetradecanoyl-CoA (n-C14:0CoA) <-> 1-tetradecanoyl-sn-glycerol 3-phosphate + CoA | cytosol | - | UMY_RS08625 and unknown gene | -
DTDP-4-Dehydrorhamnose 3, 5-Epimerase | dTDP-4-dehydro-6-deoxy-alpha-D-glucose(2-) -> dTDP-4-dehydro-6-deoxy-L-mannose(2-) | cytosol | 5.1.3.13 | UMY_RS18675 | -
myristoyl-lipoteichoic acid synthesis (n=24), linked, unsubstituted | 24 CDPglycerol + Diglucosyl-1,2 dimyristoylglycerol <-> 24 CMP + 24 H+ + Myristoyllipoteichoic acid (n=24), linked, unsubstituted | cytosol | 2.7.8.12 | UMY_RS05945 | -
Myristoyl-lipoteichoic acid synthesis n=24 unlinked D-alanine substituted | 24 D-alanine + 24 ATP + Myristoyllipoteichoic acid (n=24), linked, unsubstituted -> 24 AMP + 24 H2O + Myristoyllipoteichoic acid (n=24), linked, D-alanine substituted + 24 Diphosphate | cytosol | - | UMY_RS06960 | -
myristoyl-lipoteichoic acid synthesis (n=24), linked, N-acetylglucosamine substituted | Myristoyllipoteichoic acid (n=24), linked, unsubstituted + 24 UDP-N-acetyl-alpha-D-glucosamine(2-) <-> 24 H+ + Myristoyllipoteichoic acid (n=24), linked, N-acetyl-D-glucosamine + 24 UDP | cytosol | 2.7.8.- | UMY_RS18700 | -
palmitoyl-lipoteichoic acid synthesis (n=24), linked, unsubstituted | 24 CDPglycerol + Diglucosyl-1,2 dipalmitoylglycerol <-> 24 CMP + 24 H+ + Palmitoyllipoteichoic acid (n=24), linked, unsubstituted | cytosol | 2.7.8.12 | UMY_RS05945 | -
Palmitoyl-lipoteichoic acid synthesis n=24 unlinked D-alanine substituted | 24 D-alanine + 24 ATP + Palmitoyllipoteichoic acid (n=24), linked, unsubstituted -> 24 AMP + 24 H2O + Palmitoyllipoteichoic acid (n=24), linked, D-alanine substituted + 24 Diphosphate | cytosol | - | UMY_RS06960 | -
palmitoyl-lipoteichoic acid synthesis (n=24), linked, N-acetylglucosamine substituted | Palmitoyllipoteichoic acid (n=24), linked, unsubstituted + 24 UDP-N-acetyl-alpha-D-glucosamine(2-) <-> 24 H+ + Palmitoyllipoteichoic acid (n=24), linked, N-acetyl-D-glucosamine + 24 UDP | cytosol | 2.7.8.- | UMY_RS18700 | -
anteisopentadecanoyl-lipoteichoic acid synthesis (n=24), linked, unsubstituted | 24 CDPglycerol + Diglucosyl-1,2 dianteisopentadecanoylglycerol <-> Anteisopentadecanoyllipoteichoic acid (n=24), linked, unsubstituted + 24 CMP + 24 H+ | cytosol | 2.7.8.12 | UMY_RS05945 | -
Anteisopentadecanoyl-lipoteichoic acid synthesis n=24 unlinked D-alanine substituted | Anteisopentadecanoyllipoteichoic acid (n=24), linked, unsubstituted + 24 D-alanine + 24 ATP -> Anteisopentadecanoyllipoteichoic acid (n=24), linked, D-alanine substituted + 24 AMP + 24 H2O + 24 Diphosphate | cytosol | - | UMY_RS06960 | -
anteisopentadecanoyl-lipoteichoic acid synthesis (n=24), linked, N-acetylglucosamine substituted | Anteisopentadecanoyllipoteichoic acid (n=24), linked, unsubstituted + 24 UDP-N-acetyl-alpha-D-glucosamine(2-) <-> Anteisopentadecanoyllipoteichoic acid (n=24), linked, N-acetyl-D-glucosamine + 24 H+ + 24 UDP | cytosol | 2.7.8.- | UMY_RS18700 | -
anteisoheptadecanoyl-lipoteichoic acid synthesis (n=24), linked, unsubstituted | 24 CDPglycerol + Diglucosyl-1,2 dianteisoheptadecanoylglycerol <-> Anteisoheptadecanoyllipoteichoic acid (n=24), linked, unsubstituted + 24 CMP + 24 H+ | cytosol | 2.7.8.12 | UMY_RS05945 | -
Anteisoheptadecanoyl-lipoteichoic acid synthesis n=24 linked glucose substituted | Anteisoheptadecanoyllipoteichoic acid (n=24), linked, unsubstituted + 24 UDPglucose <-> Anteisoheptadecanoyllipoteichoic acid (n=24), linked, glucose substituted + 24 H+ + 24 UDP | cytosol | - | - | -
Anteisoheptadecanoyl-lipoteichoic acid synthesis n=24 unlinked D-alanine substituted | Anteisoheptadecanoyllipoteichoic acid (n=24), linked, unsubstituted + 24 D-alanine + 24 ATP -> Anteisoheptadecanoyllipoteichoic acid (n=24), linked, D-alanine substituted + 24 AMP + 24 H2O + 24 Diphosphate | cytosol | - | UMY_RS06960 | -
anteisoheptadecanoyl-lipoteichoic acid synthesis (n=24), linked, N-acetylglucosamine substituted | Anteisoheptadecanoyllipoteichoic acid (n=24), linked, unsubstituted + 24 UDP-N-acetyl-alpha-D-glucosamine(2-) <-> Anteisoheptadecanoyllipoteichoic acid (n=24), linked, N-acetyl-D-glucosamine + 24 H+ + 24 UDP | cytosol | 2.7.8.- | UMY_RS18700 | -
isotetradecanoyl-lipoteichoic acid synthesis (n=24), linked, unsubstituted | 24 CDPglycerol + Diglucosyl-1,2 diisotetradecanoylglycerol <-> 24 CMP + 24 H+ + Isotetradecanoyllipoteichoic acid (n=24), linked, unsubstituted | cytosol | 2.7.8.12 | UMY_RS05945 | -
Isotetradecanoyl-lipoteichoic acid synthesis n=24 unlinked D-alanine substituted | 24 D-alanine + 24 ATP + Isotetradecanoyllipoteichoic acid (n=24), linked, unsubstituted -> 24 AMP + 24 H2O + Isotetradecanoyllipoteichoic acid (n=24), linked, D-alanine substituted + 24 Diphosphate | cytosol | - | UMY_RS06960 | -
isotetradecanoyl-lipoteichoic acid synthesis (n=24), linked, N-acetylglucosamine substituted | Isotetradecanoyllipoteichoic acid (n=24), linked, unsubstituted + 24 UDP-N-acetyl-alpha-D-glucosamine(2-) <-> 24 H+ + Isotetradecanoyllipoteichoic acid (n=24), linked, N-acetyl-D-glucosamine + 24 UDP | cytosol | 2.7.8.- | UMY_RS18700 | -
isopentadecanoyl-lipoteichoic acid synthesis (n=24), linked, unsubstituted | 24 CDPglycerol + Diglucosyl-1,2 diisopentadecanoylglycerol <-> 24 CMP + 24 H+ + Isopentadecanoyllipoteichoic acid (n=24), linked, unsubstituted | cytosol | 2.7.8.12 | UMY_RS05945 | -
Isopentadecanoyl-lipoteichoic acid synthesis n=24 unlinked D-alanine substituted | 24 D-alanine + 24 ATP + Isopentadecanoyllipoteichoic acid (n=24), linked, unsubstituted -> 24 AMP + 24 H2O + Isopentadecanoyllipoteichoic acid (n=24), linked, D-alanine substituted + 24 Diphosphate | cytosol | - | UMY_RS06960 | -
isopentadecanoyl-lipoteichoic acid synthesis (n=24), linked, N-acetylglucosamine substituted | Isopentadecanoyllipoteichoic acid (n=24), linked, unsubstituted + 24 UDP-N-acetyl-alpha-D-glucosamine(2-) <-> 24 H+ + Isopentadecanoyllipoteichoic acid (n=24), linked, N-acetyl-D-glucosamine + 24 UDP | cytosol | 2.7.8.- | UMY_RS18700 | -
isohexadecanoyl-lipoteichoic acid synthesis (n=24), linked, unsubstituted | 24 CDPglycerol + Diglucosyl-1,2 diisohexadecanoylglycerol <-> 24 CMP + 24 H+ + Isohexadecanoyllipoteichoic acid (n=24), linked, unsubstituted | cytosol | 2.7.8.12 | UMY_RS05945 | -
Isohexadecanoyl-lipoteichoic acid synthesis n=24 unlinked D-alanine substituted | 24 D-alanine + 24 ATP + Isohexadecanoyllipoteichoic acid (n=24), linked, unsubstituted -> 24 AMP + 24 H2O + Isohexadecanoyllipoteichoic acid (n=24), linked, D-alanine substituted + 24 Diphosphate | cytosol | - | UMY_RS06960 | -
isohexadecanoyl-lipoteichoic acid synthesis (n=24), linked, N-acetylglucosamine substituted | Isohexadecanoyllipoteichoic acid (n=24), linked, unsubstituted + 24 UDP-N-acetyl-alpha-D-glucosamine(2-) <-> 24 H+ + Isohexadecanoyllipoteichoic acid (n=24), linked, N-acetyl-D-glucosamine + 24 UDP | cytosol | 2.7.8.- | UMY_RS18700 | -
UDP-N-acetylenolpyruvoylglucosamine reductase | H+ + NADPH + UDP-N-acetyl-3-O-(1-carboxyvinyl)-D-glucosamine -> NADP+ + UDP-N-acetylmuramate | cytosol | 1.1.1.158 | UMY_RS06900 | -
UDP-N-acetylmuramoyl-L-alanine synthetase | L-alanine + ATP + UDP-N-acetylmuramate -> ADP + H+ + phosphate + UDP-N-acetylmuramoyl-L-alanine | cytosol | 6.3.2.8 | UMY_RS17530 | -
UDP-N-acetylmuramoyl-L-alanyl-D-glutamate synthetase | ATP + D-Glutamate + UDP-N-acetylmuramoyl-L-alanine -> ADP + H+ + phosphate + UDP-N-acetylmuramoyl-L-alanyl-D-glutamate | cytosol | 6.3.2.9 | UMY_RS13400 | -
UDP-N-acetylmuramoyl-L-alanyl-D-glutamyl-meso-2,6-diaminopimelate synthetase | meso-2,6-Diaminoheptanedioate + ATP + UDP-N-acetylmuramoyl-L-alanyl-D-glutamate -> ADP + H+ + phosphate + UDP-N-acetylmuramoyl-L-alanyl-D-gamma-glutamyl-meso-2,6-diaminopimelate | cytosol | 6.3.2.13 | - | -
UDP-N-acetylmuramoyl-L-alanyl-D-glutamyl-meso-2,6-diaminopimeloyl-D-alanyl-D-alanine synthetase | D-Alanyl-D-alanine + ATP + UDP-N-acetylmuramoyl-L-alanyl-D-gamma-glutamyl-meso-2,6-diaminopimelate -> ADP + H+ + phosphate + UDP-N-acetylmuramoyl-L-alanyl-D-glutamyl-meso-2,6-diaminopimeloyl-D-alanyl-D-alanine | cytosol | 6.3.2.15 | - | -
Undecaprenyl diphosphate synthase | Farnesyl diphosphate + 8 Isopentenyl diphosphate -> 8 Diphosphate + Undecaprenyl diphosphate | cytosol | 2.5.1.31 | UMY_RS05955 | -

Subsystem: Cell wall biosynthesis